Cardiolipin Biosynthesis CL(i-12:0/a-21:0/a-17:0/i-19:0) (SMP0050480, PW051388)

Organism: Homo sapiens
Category: Disease

Description
Cardiolipin (CL) is an important component of the inner mitochondrial membrane where it constitutes about 20% of the total lipid composition. It is essential for the optimal function of numerous enzymes that are involved in mitochondrial energy metabolism. (Wikipedia) Cardiolipin biosynthesis occurs mainly in the mitochondria, but there also exists an alternative synthesis route for CDP-diacylglycerol that takes place in the endoplasmic reticulum. This second route may supplement this pathway. All membrane-localized enzymes are coloured dark green in the image. First, dihydroxyacetone phosphate (or glycerone phosphate) from glycolysis is used by the cytosolic enzyme glycerol-3-phosphate dehydrogenase [NAD(+)] to synthesize sn-glycerol 3-phosphate. Second, the mitochondrial outer membrane enzyme glycerol-3-phosphate acyltransferase esterifies an acyl-group to the sn-1 position of sn-glycerol 3-phosphate to form 1-acyl-sn-glycerol 3-phosphate (lysophosphatidic acid or LPA). Third, the enzyme 1-acyl-sn-glycerol-3-phosphate acyltransferase converts LPA into phosphatidic acid (PA or 1,2-diacyl-sn-glycerol 3-phosphate) by esterifying an acyl-group to the sn-2 position of the glycerol backbone. PA is then transferred to the inner mitochondrial membrane to continue cardiolipin synthesis. Fourth, magnesium-dependent phosphatidate cytidylyltransferase catalyzes the conversion of PA into CDP-diacylglycerol. Fifth, CDP-diacylglycerol--glycerol-3-phosphate 3-phosphatidyltransferase synthesizes phosphatidylglycerophosphate (PGP). Sixth, phosphatidylglycerophosphatase and protein-tyrosine phosphatase dephosphorylates PGP to form phosphatidylglycerol (PG). Last, cardiolipin synthase catalyzes the synthesis of cardiolipin by transferring a phosphatidyl group from a second CDP-diacylglycerol to PG. It requires a divalent metal cation cofactor. Newly synthesized cardiolipins undergo remodeling, a process carried out by the enzyme tafazzin. A mutated tafazzin gene disrupts this post-synthetic remodeling and causes Barth syndrome (BTHS), an X-linked human disease (PMID: 16973164). BTHS patients seem to lack acyl specificity and consequently, many potential cardiolipin species can exist (PMID: 16226238).

Proteins
Phosphatidate cytidylyltransferase 2 (CDS2, O95674); Cardiolipin synthase (CRLS1, Q9UJA2); CDP-diacylglycerol--glycerol-3-phosphate 3-phosphatidyltransferase, mitochondrial (PGS1, Q32NB8); Glycerol-3-phosphate acyltransferase 1, mitochondrial (GPAM, Q9HCL2); Glycerol-3-phosphate dehydrogenase [NAD(+)], cytoplasmic (GPD1, P21695); Phosphatidylglycerophosphatase and protein-tyrosine phosphatase 1 (PTPMT1, Q8WUK0); 1-acyl-sn-glycerol-3-phosphate acyltransferase epsilon (AGPAT5, Q9NUQ2)

Metabolites
Anteisoheneicosanoyl-CoA; CDP-DG(a-17:0/i-19:0); CDP-DG(i-12:0/a-21:0); CL(i-12:0/a-21:0/a-17:0/i-19:0); Coenzyme A; Cytidine monophosphate; Cytidine triphosphate; Dihydroxyacetone phosphate; Glycerol 3-phosphate; Hydrogen Ion; Isododecanoyl-CoA; LPA(i-12:0/0:0); NAD; NADH; PA(i-12:0/a-21:0); PG(i-12:0/a-21:0); PGP(i-12:0/a-21:0); Phosphate; Pyrophosphate; Water

Reactions and transport
1. NADH + Dihydroxyacetone phosphate + Hydrogen Ion => NAD + Glycerol 3-phosphate; catalyst: Glycerol-3-phosphate dehydrogenase [NAD(+)], cytoplasmic (GPD1)
2. Isododecanoyl-CoA + Glycerol 3-phosphate => Coenzyme A + LPA(i-12:0/0:0); catalyst: Glycerol-3-phosphate acyltransferase 1, mitochondrial (GPAM)
3. LPA(i-12:0/0:0) + Anteisoheneicosanoyl-CoA => Coenzyme A + PA(i-12:0/a-21:0); catalyst: 1-acyl-sn-glycerol-3-phosphate acyltransferase epsilon (AGPAT5)
4. Cytidine triphosphate + PA(i-12:0/a-21:0) => CDP-DG(i-12:0/a-21:0) + Pyrophosphate; catalyst: Phosphatidate cytidylyltransferase 2 (CDS2); EC 2.7.7.41
5. CDP-DG(i-12:0/a-21:0) + Glycerol 3-phosphate => Cytidine monophosphate + PGP(i-12:0/a-21:0); catalyst: CDP-diacylglycerol--glycerol-3-phosphate 3-phosphatidyltransferase, mitochondrial (PGS1); EC 2.7.8.5
6. Water + PGP(i-12:0/a-21:0) => Phosphate + PG(i-12:0/a-21:0); catalyst: Phosphatidylglycerophosphatase and protein-tyrosine phosphatase 1 (PTPMT1)
7. CDP-DG(a-17:0/i-19:0) + PG(i-12:0/a-21:0) => Cytidine monophosphate + CL(i-12:0/a-21:0/a-17:0/i-19:0); catalyst: Cardiolipin synthase (CRLS1)

Linked pathways
Glycolysis via Dihydroxyacetone phosphate

References
PMID 16678169, PMID 21173190, PMID 22409430, PMID 18238778, PMID 16460752, PMID 24549054, PMID 7772607, PMID 14702039, PMID 17974005